Arnold2014_WT_cold_Loopless_Cyclic_Nmin (HAHerrmann/FluxSamplingCol0Fum2): GMP synthesis
Organism: Arabidopsis thaliana
3 reactions and 5 genes.

- H2O, water + Adenosine 5-phosphate + H+, proton => Ammonia + Inosine 5-phosphate in the cytosol. AMP deaminase (EC 3.5.4.6), encoded by 2*(FAC1 [AT2G38280]).
- NAD+ + H2O, water + Inosine 5-phosphate => NADH + Xanthosine 5-phosphate in the cytosol. IMP dehydrogenase (EC 1.1.1.205), encoded by AT1G79470 or AT1G16350.
- H2O, water + Xanthosine 5-phosphate + ATP + Glutamine => Diphosphate, Pyrophosphate + Glutamate + Adenosine 5-phosphate + Guanosine 5-phosphate + H+, proton in the cytosol. GMP synthase (EC 6.3.5.2), encoded by AT1G63660.

Genes: 2*, FAC1, AT1G79470, AT1G16350, AT1G63660